Pathway: Nitrotoluene degradation - Pseudomonas syringae CC1557
KEGG pathway psyr00633
Organism: Pseudomonas syringae CC1557 (Prokaryotes > Bacteria > other Gammaproteobacteria > Pseudomonas)
Genes are placed on KEGG's reference pathway by orthology. The organism may not use every step.
Class: Metabolism > Xenobiotics biodegradation and metabolism

## Reactions
* Trinitrotoluene => 4-Hydroxylamino-2,6-dinitrotoluene. Trinitrotoluene + 2 NADPH + 2 H+ <=> 4-Hydroxylamino-2,6-dinitrotoluene + 2 NADP+ + H2O (R08014, EC 1.-.-.-). Catalysed by N-ethylmaleimide reductase: N018_08920, N018_07800, N018_18455.
* Trinitrotoluene => 4-Hydroxylamino-2,6-dinitrotoluene. Trinitrotoluene + 2 NADH + 2 H+ <=> 4-Hydroxylamino-2,6-dinitrotoluene + 2 NAD+ + H2O (R08017, EC 1.-.-.-). Catalysed by N-ethylmaleimide reductase: N018_08920, N018_07800, N018_18455.
* Trinitrotoluene => 2-Hydroxylamino-4,6-dinitrotoluene. Trinitrotoluene + 2 NADH + 2 H+ <=> 2-Hydroxylamino-4,6-dinitrotoluene + 2 NAD+ + H2O (R08042, EC 1.-.-.-). Catalysed by N-ethylmaleimide reductase: N018_08920, N018_07800, N018_18455.
